One subsystem of GCF_019130895.1 (pascalaldo/bigg_models_data), a genome-scale metabolic model of an organism or community that the file does not name: 26 reactions and 19 genes.
The model file names no subsystems; reactions are grouped by the subsystem or pathway that their identifiers have in BiGG, VMH, KEGG or MetaCyc, so a group may be only a fragment of its pathway.

- Calcium [cytosol] + Sodium [periplasm] <-> Calcium [periplasm] + Sodium [cytosol]. Calcium / sodium antiporter (1:1), encoded by CLOINNGCF_019130895_04715.
- Cadmium [periplasm] -> Cadmium [cytosol]. Cadmium (+2) transport in via permease (no H+), encoded by CLOINNGCF_019130895_05210.
- Coprogen unloaded (no Fe(III)) + Iron (Fe3+) -> Coprogen in the extracellular space. Coprogen Fe-loading reaction (spontaneaous), spontaneous (no gene).
- ATP [cytosol] + Fe2+ [periplasm] + H2O [cytosol] -> ADP [cytosol] + Fe2+ [cytosol] + H+ [cytosol] + Phosphate [cytosol]. Iron (II) transport via ABC system (periplasm), encoded by CLOINNGCF_019130895_06755 or CLOINNGCF_019130895_15255.
- Fe2+ [periplasm] -> Fe2+ [cytosol]. Iron (+2) transport in via permease (no H+), encoded by CLOINNGCF_019130895_05210.
- 2 Citrate + Iron (Fe3+) -> Fe(III)dicitrate in the extracellular space. Dicitrate Fe(III) binding (spontaneous), spontaneous (no gene).
- 4 Fe2+ + 4 H+ + O2 -> 4 Iron (Fe3+) + 2 H2O in the periplasm. Ferroxidase (EC 1.16.3.1), no gene assigned.
- ATP [cytosol] + Iron (Fe3+) [periplasm] + H2O [cytosol] -> ADP [cytosol] + Iron (Fe3+) [cytosol] + H+ [cytosol] + Phosphate [cytosol]. Iron (III) transport via ABC system (periplasm to cytoplasm) (EC 3.6.3.30), encoded by CLOINNGCF_019130895_21710.
- Hydrogen sulfide + 2 O2 -> 2 H+ + Sulfate in the cytosol. Hydrogen sulfide oxidation, spontaneous (no gene).
- ATP [cytosol] + H2O [cytosol] + Potassium [periplasm] -> ADP [cytosol] + H+ [cytosol] + Potassium [cytosol] + Phosphate [cytosol]. Potassium ABC transporter (periplasm) (EC 3.6.3.10, 3.6.3.12), encoded by CLOINNGCF_019130895_08330 or CLOINNGCF_019130895_20470 or (CLOINNGCF_019130895_20470 and CLOINNGCF_019130895_20475).
- ATP [cytosol] + H2O [cytosol] + Magnesium [periplasm] -> ADP [cytosol] + H+ [cytosol] + Magnesium [cytosol] + Phosphate [cytosol]. Magnesium (Mg+2) ABC transporter (ubtake, periplasm) (EC 3.6.3.2), encoded by CLOINNGCF_019130895_08035.
- Manganese [periplasm] -> Manganese [cytosol]. Manganese transport in via permease (no H+), encoded by CLOINNGCF_019130895_05210.
- ATP [cytosol] + H2O [cytosol] + Manganese [periplasm] -> ADP [cytosol] + H+ [cytosol] + Manganese [cytosol] + Phosphate [cytosol]. Manganese Mn2 transport via ABC system periplasm (EC 3.6.3.35), encoded by CLOINNGCF_019130895_23410.
- Ammonium [periplasm] <-> Ammonium [cytosol]. Ammonia reversible transport (periplasm), spontaneous (no gene).
- O2 [periplasm] <-> O2 [cytosol]. O2 transport via diffusion (periplasm), spontaneous (no gene).
- ATP [cytosol] + H2O [cytosol] + Phosphate [periplasm] -> ADP [cytosol] + H+ [cytosol] + 2 Phosphate [cytosol]. Phosphate transport via ABC system (uptake, periplasm) (EC 3.6.3.27), encoded by CLOINNGCF_019130895_20175.
- ATP [cytosol] + H2O [cytosol] + Selenate [periplasm] -> ADP [cytosol] + H+ [cytosol] + Phosphate [cytosol] + Selenate [cytosol]. Selenatenate transport via ABC system (periplasm), encoded by CLOINNGCF_019130895_12240 or CLOINNGCF_019130895_12820 or CLOINNGCF_019130895_14165.
- Menaquinol 8 + Selenate -> H2O + Menaquinone 8 + Selenite in the cytosol. Selenate reductase, encoded by CLOINNGCF_019130895_17520.
- 2 H+ [periplasm] + Selenate [periplasm] -> 2 H+ [cytosol] + Selenate [cytosol]. Selenate transport via proton symport (periplasm), encoded by CLOINNGCF_019130895_14165.
- ATP [cytosol] + Co2+ [cytosol] + H2O [cytosol] -> ADP [cytosol] + Co2+ [periplasm] + H+ [cytosol] + Phosphate [cytosol]. Cobalt (Co+2) ABC transporter (periplasm), encoded by CLOINNGCF_019130895_18810.
- Co2+ [periplasm] -> Co2+ [cytosol]. Cobalt transport in via permease (no H+), encoded by CLOINNGCF_019130895_05210.
- ATP [cytosol] + Co2+ [periplasm] + H2O [cytosol] -> ADP [cytosol] + Co2+ [cytosol] + H+ [cytosol] + Phosphate [cytosol]. Cobalt II transport via ABC system periplasm I, encoded by CLOINNGCF_019130895_18810.
- ATP [cytosol] + H2O [cytosol] + Zinc [cytosol] -> ADP [cytosol] + H+ [cytosol] + Phosphate [cytosol] + Zinc [periplasm]. Zinc (Zn+2) ABC transporter, efflux (periplasm) (EC 3.6.3.5), encoded by CLOINNGCF_019130895_12550.
- Zinc [periplasm] -> Zinc [cytosol]. Zinc transport in via permease (no H+), encoded by CLOINNGCF_019130895_05210.
- ATP [cytosol] + H2O [cytosol] + Zinc [periplasm] -> ADP [cytosol] + H+ [cytosol] + Phosphate [cytosol] + Zinc [cytosol]. Zinc (Zn+2) transport via ABC system (periplasm) (EC 3.6.3.5), encoded by CLOINNGCF_019130895_05065 or CLOINNGCF_019130895_19490 or CLOINNGCF_019130895_23410.
Boundary reactions, extracellular space, both ways: Selenite.

Subsystem: Inorganic Ion Transport and Metabolism